Aminobenzoate degradation in Yersinia enterocolitica subsp enterocolitica 8081
Subsystem of AGORA2 Yersinia enterocolitica subsp enterocolitica 8081, a genome-scale metabolic model of Yersinia enterocolitica subsp enterocolitica 8081, version 2.01. It holds 3 reactions and 3 genes.

1. 4 hydroxybenzoate carboxy lyase phenol forming
   4-hydroxybenzoate + H+ ⇌ CO2 + Phenol  (cytosol)
   Genes: g.26596.CDS.119

2. 4-Nitrophenyl phosphate phosphohydrolase, EC 3.1.3.1, 3.1.3.2, 3.1.3.41
   4-nitrophenyl phosphate(2-) + H2O → H+ + phosphate + 4-Hydroxynitrobenzene, p-Nitrophenol  (cytosol)
   Genes: g.26596.CDS.2250

3. Acylamide aminohydrolase, EC 3.5.1.4
   Benzamide + H2O → benzoate + Ammonium  (cytosol)
   Genes: g.26596.CDS.3400

Genes: g.26596.CDS.119, g.26596.CDS.2250, g.26596.CDS.3400